Organism: Mus musculus
Category: Metabolic
Propagated by homology from PW020584

## Summary
A triglyceride (TG, triacylglycerol, TAG, or triacylglyceride) is an ester derived from glycerol and three fatty acids. Triglycerides are the main constituents of body fat in humans and other animals, as well as vegetable fat. They are also present in the blood to enable the bidirectional transference of adipose fat and blood glucose from the liver, and are a major component of human skin oils. (Wikipedia) De novo biosynthesis of triglycerides is also known as the phosphatidic acid pathway, and it is mainly associated with the liver and adipose tissue. All membrane-localized enzymes are coloured dark green in the image. First, dihydroxyacetone phosphate (or glycerone phosphate) from glycolysis is used by the cytosolic enzyme glycerol-3-phosphate dehydrogenase [NAD(+)] to synthesize sn-glycerol 3-phosphate. Second, the mitochondrial outer membrane enzyme glycerol-3-phosphate acyltransferase esterifies an acyl-group to the sn-1 position of sn-glycerol 3-phosphate to form 1-acyl-sn-glycerol 3-phosphate (lysophosphatidic acid or LPA). The next three steps are localized to the endoplasmic reticulum membrane. The enzyme 1-acyl-sn-glycerol-3-phosphate acyltransferase converts LPA into phosphatidic acid (1,2-diacyl-sn-glycerol 3-phosphate) by esterifying an acyl-group to the sn-2 position of the glycerol backbone. Next, magnesium-dependent phosphatidate phosphatase catalyzes the conversion of phosphatidic acid into diacylglycerol. Last, the enzyme diacylglycerol O-acyltransferase synthesizes triacylglycerol from diacylglycerol and a fatty acyl-CoA.

## Reactions among these elements
1. Dihydroxyacetone phosphate + NADH => Glycerol 3-phosphate + NAD; catalysed by Glycerol-3-phosphate dehydrogenase [NAD(+)], cytoplasmic (Gpd1)
2. Docosanoyl-CoA + Glycerol 3-phosphate => Coenzyme A + LysoPA(22:0/0:0); catalysed by Glycerol-3-phosphate acyltransferase (Gpam)
3. LysoPA(22:0/0:0) + Oleoyl-CoA => Coenzyme A + PA(22:0/18:1(9Z)); catalysed by 1-Acyl-sn-glycerol-3-phosphate acyltransferase
4. PA(22:0/18:1(9Z)) + Water => DG(22:0/18:1(9Z)/0:0) + Phosphate; catalysed by Phosphatidate phosphatase
5. DG(22:0/18:1(9Z)/0:0) + γ-Linolenoyl-CoA => TG(22:0/18:1(9Z)/18:3(6Z,9Z,12Z)) + Coenzyme A; catalysed by Diacylglycerol O-acyltransferase

## Proteins
Glycerol-3-phosphate dehydrogenase [NAD(+)], cytoplasmic (Gpd1, P13707)

## Metabolites
Coenzyme A; DG(22:0/18:1(9Z)/0:0); Dihydroxyacetone phosphate; Docosanoyl-CoA; Glycerol 3-phosphate; Hydrogen Ion; LysoPA(22:0/0:0); NAD; NADH; Oleoyl-CoA; PA(22:0/18:1(9Z)); Phosphate; TG(22:0/18:1(9Z)/18:3(6Z,9Z,12Z)); Water; γ-Linolenoyl-CoA

Pathway: De Novo Triacylglycerol Biosynthesis TG(22:0/18:1(9Z)/18:3(6Z,9Z,12Z)) (PW135768)